BPE_RA10 (Devlin-Moyer/macaw), a genome-scale metabolic model of an organism or community that the file does not name: subsystems with one or two reactions (part 2 of 5)

Fe(II) oxidation
1. NADH dehydrogenase;proton-translocating NADH-quinone oxidoreductase;NADH-ubiquinone oxidoreductase;NADH:ubiquinone oxidoreductase (H+-transporting) (NADH-DEHYDROG-A-RXN), EC 1.6.5.3
   NADH + H+ + UQ <=> NAD+ + UQH2  (system)
   Genes: BP0842 or BP0843 or BP0844 or BP0845 or BP0846 or BP0849 or BP0852 or BP0854
2. ubiquinol--cytochrome-c reductase (RXN-15829), EC 1.10.2.2
   2 H+ + 2 A-REDUCED-TORY-PROTEIN + UQ => 2 Cytochromes-C-Oxidized + UQH2  (system)
   Genes: BP0276

NADH to cytochrome bo oxidase electron transfer I
1. NADH dehydrogenase;proton-translocating NADH-quinone oxidoreductase;NADH-ubiquinone oxidoreductase;NADH:ubiquinone oxidoreductase (H+-transporting) (NADH-DEHYDROG-A-RXN), EC 1.6.5.3
   NADH + H+ + UQ <=> NAD+ + UQH2  (system)
   Genes: BP0842 or BP0843 or BP0844 or BP0845 or BP0846 or BP0849 or BP0852 or BP0854
2. ubiquinol oxidase (H+-transporting) (RXN0-5268), EC 1.10.3.10
   oxygen + 2 UQH2 => 2 UQ + 2 H2O  (system)
   Genes: BP2728 or BP2729 or BP2730 or BP2930 or BP2931 or BP2932 or BP2933

NADH to cytochrome bd oxidase electron transfer I
1. NADH dehydrogenase;proton-translocating NADH-quinone oxidoreductase;NADH-ubiquinone oxidoreductase;NADH:ubiquinone oxidoreductase (H+-transporting) (NADH-DEHYDROG-A-RXN), EC 1.6.5.3
   NADH + H+ + UQ <=> NAD+ + UQH2  (system)
   Genes: BP0842 or BP0843 or BP0844 or BP0845 or BP0846 or BP0849 or BP0852 or BP0854
2. cytochrome bd-II terminal oxidase;cytochrome bd-I terminal oxidase (RXN0-5266), EC 1.10.3.14
   oxygen + 2 UQH2 => 2 UQ + 2 H2O  (system)
   Genes: BP0259 or BP0260

NAD/NADH phosphorylation and dephosphorylation
1. NADH dehydrogenase;proton-translocating NADH-quinone oxidoreductase;NADH-ubiquinone oxidoreductase;NADH:ubiquinone oxidoreductase (H+-transporting) (NADH-DEHYDROG-A-RXN), EC 1.6.5.3
   NADH + H+ + UQ <=> NAD+ + UQH2  (system)
   Genes: BP0842 or BP0843 or BP0844 or BP0845 or BP0846 or BP0849 or BP0852 or BP0854
2. NAD kinase;NAD(+) kinase (NAD-KIN-RXN), EC 2.7.1.23
   ATP + NAD+ => ADP + NADP+ + H+  (system)
   Genes: BP2505

glycerol-3-phosphate to cytochrome bo oxidase electron transfer
1. ubiquinol oxidase (H+-transporting) (RXN0-5268), EC 1.10.3.10
   oxygen + 2 UQH2 => 2 UQ + 2 H2O  (system)
   Genes: BP2728 or BP2729 or BP2730 or BP2930 or BP2931 or BP2932 or BP2933

D-lactate to cytochrome bo oxidase electron transfer
1. ubiquinol oxidase (H+-transporting) (RXN0-5268), EC 1.10.3.10
   oxygen + 2 UQH2 => 2 UQ + 2 H2O  (system)
   Genes: BP2728 or BP2729 or BP2730 or BP2930 or BP2931 or BP2932 or BP2933
2. D-lactate dehydrogenase (DLACTDEHYDROGFAD-RXN), EC 1.1.5.12
   (R)-lactate + UQ => pyruvate + UQH2  (system)
   Genes: BP0651

pyruvate to cytochrome bo oxidase electron transfer
1. ubiquinol oxidase (H+-transporting) (RXN0-5268), EC 1.10.3.10
   oxygen + 2 UQH2 => 2 UQ + 2 H2O  (system)
   Genes: BP2728 or BP2729 or BP2730 or BP2930 or BP2931 or BP2932 or BP2933

NADH to cytochrome bo oxidase electron transfer II
1. ubiquinol oxidase (H+-transporting) (RXN0-5268), EC 1.10.3.10
   oxygen + 2 UQH2 => 2 UQ + 2 H2O  (system)
   Genes: BP2728 or BP2729 or BP2730 or BP2930 or BP2931 or BP2932 or BP2933
2. NADH:ubiquinone oxidoreductase;NADH:ubiquinone oxidoreductase (internal);NADH:ubiquinone oxidoreductase 1 (external);NADH:ubiquinone oxidoreductase 2 (external) (RXN0-5330), EC 1.6.5.9
   NADH + H+ + UQ => NAD+ + UQH2  (system)
   Genes: BP3491

succinate to cytochrome bo oxidase electron transfer
1. ubiquinol oxidase (H+-transporting) (RXN0-5268), EC 1.10.3.10
   oxygen + 2 UQH2 => 2 UQ + 2 H2O  (system)
   Genes: BP2728 or BP2729 or BP2730 or BP2930 or BP2931 or BP2932 or BP2933
2. succinate dehydrogenase;succinate:quinone oxidoreductase;succinate-ubiquinone reductase;succinate dehydrogenase (ubiquinone) (SUCCINATE-DEHYDROGENASE-UBIQUINONE-RXN), EC 1.3.5.1
   succinate + UQ => fumarate + UQH2  (system)
   Genes: BP2360 or BP2361

2-chloroacrylate degradation I
1. D-lactate dehydrogenase (DLACTDEHYDROGFAD-RXN), EC 1.1.5.12
   (R)-lactate + UQ => pyruvate + UQH2  (system)
   Genes: BP0651
2. 2-chloroacrylate reductase (RXN-14536), EC 1.3.1.103
   2-chloroacrylate + NADPH + H+ => (S)-2-chloropropanoate + NADP+  (system)
   Genes: BP2283

thiosulfate oxidation I (to tetrathionate)
1. thiosulfate dehydrogenase (RXN-18056)
   2 Oxidized-ferredoxins + 2 thiosulfate => tetrathionate + 2 H+ + 2 Reduced-ferredoxins  (system)
   Genes: BP1579

succinate to cytochrome bd oxidase electron transfer
1. succinate dehydrogenase;succinate:quinone oxidoreductase;succinate-ubiquinone reductase;succinate dehydrogenase (ubiquinone) (SUCCINATE-DEHYDROGENASE-UBIQUINONE-RXN), EC 1.3.5.1
   succinate + UQ => fumarate + UQH2  (system)
   Genes: BP2360 or BP2361
2. cytochrome bd-II terminal oxidase;cytochrome bd-I terminal oxidase (RXN0-5266), EC 1.10.3.14
   oxygen + 2 UQH2 => 2 UQ + 2 H2O  (system)
   Genes: BP0259 or BP0260

nitrate reduction VIIIb (dissimilatory)
1. NADH:ubiquinone oxidoreductase;NADH:ubiquinone oxidoreductase (internal);NADH:ubiquinone oxidoreductase 1 (external);NADH:ubiquinone oxidoreductase 2 (external) (RXN0-5330), EC 1.6.5.9
   NADH + H+ + UQ => NAD+ + UQH2  (system)
   Genes: BP3491

NADH to cytochrome bd oxidase electron transfer II
1. NADH:ubiquinone oxidoreductase;NADH:ubiquinone oxidoreductase (internal);NADH:ubiquinone oxidoreductase 1 (external);NADH:ubiquinone oxidoreductase 2 (external) (RXN0-5330), EC 1.6.5.9
   NADH + H+ + UQ => NAD+ + UQH2  (system)
   Genes: BP3491
2. cytochrome bd-II terminal oxidase;cytochrome bd-I terminal oxidase (RXN0-5266), EC 1.10.3.14
   oxygen + 2 UQH2 => 2 UQ + 2 H2O  (system)
   Genes: BP0259 or BP0260

NAD/NADP-NADH/NADPH mitochondrial interconversion (yeast)
1. NADH:ubiquinone oxidoreductase;NADH:ubiquinone oxidoreductase (internal);NADH:ubiquinone oxidoreductase 1 (external);NADH:ubiquinone oxidoreductase 2 (external) (RXN0-5330), EC 1.6.5.9
   NADH + H+ + UQ => NAD+ + UQH2  (system)
   Genes: BP3491
2. NAD kinase;NAD(+) kinase (NAD-KIN-RXN), EC 2.7.1.23
   ATP + NAD+ => ADP + NADP+ + H+  (system)
   Genes: BP2505

pyruvate to cytochrome bd oxidase electron transfer
1. cytochrome bd-II terminal oxidase;cytochrome bd-I terminal oxidase (RXN0-5266), EC 1.10.3.14
   oxygen + 2 UQH2 => 2 UQ + 2 H2O  (system)
   Genes: BP0259 or BP0260

nitroglycerin degradation
1. nitroglycerin reductase (1,2-dinitroglycerol-forming);nitroglycerin reductase (1,2-dinitroglycerol forming) (R203-RXN)
   nitroglycerin + NADH-P-OR-NOP => 1,2-dinitroglycerol + NAD(P)+ + nitrite  (system)
   Genes: BP1940
2. nitroglycerin reductase (1,3-dinitroglycerol forming);nitroglycerin reductase (1,3-dinitroglycerol-forming) (R201-RXN)
   nitroglycerin + NADH-P-OR-NOP => 1,3-dinitroglycerol + NAD(P)+ + nitrite  (system)
   Genes: BP1940

benzoyl-CoA degradation II (anaerobic)
1. benzoyl-CoA reductase (1.3.99.15-RXN), EC 1.3.7.8
   2 ADP + cyclohex-1,5-diene-1-carbonyl-CoA + 2 Oxidized-ferredoxins + 2 phosphate <=> 2 ATP + benzoyl-CoA + 2 Reduced-ferredoxins + 2 H2O  (system)
   Genes: BP0653
   Evidence: PMID 20578740, 8575453

adenosine nucleotides degradation III
1. AMP nucleosidase (AMP-NUCLEOSID-RXN), EC 3.2.2.4
   AMP + H2O => adenine + ribose-5-phosphate  (system)
   Genes: BP1583

L-alanine biosynthesis III
1. cysteine desulfurase;L-cysteine:[protein cysteine] sulfurtransferase (RXN0-308), EC 2.8.1.7
   L-cysteine + -Cys- => L-alanine + C15812  (system)
   Genes: BP1799

polymyxin resistance
1. UDP-beta-L-threo-pentapyranos-4-ulose aminotransferase;UDP-4-amino-4-deoxy-L-arabinose aminotransferase (RXN0-1863), EC 2.6.1.92, 2.6.1.87
   2-oxoglutarate + UDP-4-amino-4-deoxy-beta-L-arabinopyranose <=> UDP-beta-L-threo-pentapyranos-4-ulose + L-glutamate  (system)
   Genes: BP0088

CDP-diacylglycerol biosynthesis II
1. glycerol-3-phosphate dehydrogenase (GLYC3PDEHYDROGBIOSYN-RXN), EC 1.1.1.94
   glycerone phosphate + NADH-P-OR-NOP + H+ => sn-glycerol 3-phosphate + NAD(P)+  (system)
   Genes: BP0603

CDP-diacylglycerol biosynthesis III
1. glycerol-3-phosphate dehydrogenase (GLYC3PDEHYDROGBIOSYN-RXN), EC 1.1.1.94
   glycerone phosphate + NADH-P-OR-NOP + H+ => sn-glycerol 3-phosphate + NAD(P)+  (system)
   Genes: BP0603
2. acyl phosphate synthase (RXN-9590)
   Acyl-[acyl-carrier protein] + phosphate => Acyl carrier protein + Acyl-Phosphates  (system)
   Genes: BP2444

CDP-diacylglycerol biosynthesis I
1. glycerol-3-phosphate dehydrogenase (GLYC3PDEHYDROGBIOSYN-RXN), EC 1.1.1.94
   glycerone phosphate + NADH-P-OR-NOP + H+ => sn-glycerol 3-phosphate + NAD(P)+  (system)
   Genes: BP0603

p-cymene degradation to p-cumate
1. cumic aldehyde dehydrogenase (RXN-663), EC 1.2.1.29
   p-cumic aldehyde + NAD+ + H2O => p-cumate + NADH + 2 H+  (system)
   Genes: BP0465

2-aminoethylphosphonate degradation I
1. phosphonoacetaldehyde hydrolase (PHOSPHONOACETALDEHYDE-HYDROLASE-RXN), EC 3.11.1.1
   phosphonoacetaldehyde + H2O <=> acetaldehyde + H+ + phosphate  (system)
   Genes: BP2275

L-tyrosine biosynthesis I
1. tyrosine aminotransferase;L-tyrosine:2-oxoglutarate aminotransferase;tyrosine/phenylalanine aminotransferase (TYROSINE-AMINOTRANSFERASE-RXN), EC 2.6.1.57, 2.6.1.5
   2-oxoglutarate + L-tyrosine <=> L-glutamate + 4-hydroxyphenylpyruvate  (system)
   Genes: BP2858

4-hydroxybenzoate biosynthesis I (eukaryotes)
1. tyrosine aminotransferase;L-tyrosine:2-oxoglutarate aminotransferase;tyrosine/phenylalanine aminotransferase (TYROSINE-AMINOTRANSFERASE-RXN), EC 2.6.1.57, 2.6.1.5
   2-oxoglutarate + L-tyrosine <=> L-glutamate + 4-hydroxyphenylpyruvate  (system)
   Genes: BP2858

atromentin biosynthesis
1. tyrosine aminotransferase;L-tyrosine:2-oxoglutarate aminotransferase;tyrosine/phenylalanine aminotransferase (TYROSINE-AMINOTRANSFERASE-RXN), EC 2.6.1.57, 2.6.1.5
   2-oxoglutarate + L-tyrosine <=> L-glutamate + 4-hydroxyphenylpyruvate  (system)
   Genes: BP2858

L-tyrosine degradation IV (to 4-methylphenol)
1. tyrosine aminotransferase;L-tyrosine:2-oxoglutarate aminotransferase;tyrosine/phenylalanine aminotransferase (TYROSINE-AMINOTRANSFERASE-RXN), EC 2.6.1.57, 2.6.1.5
   2-oxoglutarate + L-tyrosine <=> L-glutamate + 4-hydroxyphenylpyruvate  (system)
   Genes: BP2858

L-tyrosine degradation III
1. tyrosine aminotransferase;L-tyrosine:2-oxoglutarate aminotransferase;tyrosine/phenylalanine aminotransferase (TYROSINE-AMINOTRANSFERASE-RXN), EC 2.6.1.57, 2.6.1.5
   2-oxoglutarate + L-tyrosine <=> L-glutamate + 4-hydroxyphenylpyruvate  (system)
   Genes: BP2858

(S)-reticuline biosynthesis I
1. tyrosine aminotransferase;L-tyrosine:2-oxoglutarate aminotransferase;tyrosine/phenylalanine aminotransferase (TYROSINE-AMINOTRANSFERASE-RXN), EC 2.6.1.57, 2.6.1.5
   2-oxoglutarate + L-tyrosine <=> L-glutamate + 4-hydroxyphenylpyruvate  (system)
   Genes: BP2858

4-hydroxyphenylpyruvate biosynthesis
1. tyrosine aminotransferase;L-tyrosine:2-oxoglutarate aminotransferase;tyrosine/phenylalanine aminotransferase (TYROSINE-AMINOTRANSFERASE-RXN), EC 2.6.1.57, 2.6.1.5
   2-oxoglutarate + L-tyrosine <=> L-glutamate + 4-hydroxyphenylpyruvate  (system)
   Genes: BP2858

rosmarinic acid biosynthesis I
1. tyrosine aminotransferase;L-tyrosine:2-oxoglutarate aminotransferase;tyrosine/phenylalanine aminotransferase (TYROSINE-AMINOTRANSFERASE-RXN), EC 2.6.1.57, 2.6.1.5
   2-oxoglutarate + L-tyrosine <=> L-glutamate + 4-hydroxyphenylpyruvate  (system)
   Genes: BP2858

L-tyrosine degradation II
1. tyrosine aminotransferase;L-tyrosine:2-oxoglutarate aminotransferase;tyrosine/phenylalanine aminotransferase (TYROSINE-AMINOTRANSFERASE-RXN), EC 2.6.1.57, 2.6.1.5
   2-oxoglutarate + L-tyrosine <=> L-glutamate + 4-hydroxyphenylpyruvate  (system)
   Genes: BP2858

sucrose degradation V (sucrose alpha-glucosidase)
1. triosephosphate isomerase;triose-phosphate isomerase;D-glyceraldehyde-3-phosphate aldose-ketose-isomerase;triose phosphate isomerase (TRIOSEPISOMERIZATION-RXN), EC 5.3.1.1
   D-glyceraldehyde 3-phosphate <=> glycerone phosphate  (system)
   Genes: BP0801

NAD phosphorylation and dephosphorylation
1. pyridine nucleotide transhydrogenase;NAD(P) transhydrogenase (TRANS-RXN0-277), EC 1.6.1.5
   NADH + NADP+ => NAD+ + NADPH  (system)
   Genes: BP2897
2. NAD kinase;NAD(+) kinase (NAD-KIN-RXN), EC 2.7.1.23
   ATP + NAD+ => ADP + NADP+ + H+  (system)
   Genes: BP2505

NAD phosphorylation and transhydrogenation
1. pyridine nucleotide transhydrogenase;NAD(P) transhydrogenase (TRANS-RXN0-277), EC 1.6.1.5
   NADH + NADP+ => NAD+ + NADPH  (system)
   Genes: BP2897
2. NAD kinase;NAD(+) kinase (NAD-KIN-RXN), EC 2.7.1.23
   ATP + NAD+ => ADP + NADP+ + H+  (system)
   Genes: BP2505

cyanate degradation
1. carbonate dehydratase;beta-carbonic anhydrase (RXN0-5224), EC 4.2.1.1
   hydrogencarbonate + H+ <=> CO2 + H2O  (system)
   Genes: BP3425
   Evidence: PMID 2433278

CO2 fixation into oxaloacetate (anaplerotic)
1. carbonate dehydratase;beta-carbonic anhydrase (RXN0-5224), EC 4.2.1.1
   hydrogencarbonate + H+ <=> CO2 + H2O  (system)
   Genes: BP3425
   Evidence: PMID 2433278

L-histidine degradation II
1. N-formylglutamate amidohydrolase (N-FORMYLGLUTAMATE-DEFORMYLASE-RXN), EC 3.5.1.68
   N-formyl-L-glutamate + H2O => formate + L-glutamate  (system)
   Genes: BP2725

putrescine biosynthesis IV
1. arginase (ARGINASE-RXN), EC 3.5.3.1
   L-arginine + H2O <=> L-ornithine + urea  (system)
   Genes: BP0538

L-arginine degradation VII (arginase 3 pathway)
1. arginase (ARGINASE-RXN), EC 3.5.3.1
   L-arginine + H2O <=> L-ornithine + urea  (system)
   Genes: BP0538

superpathway of nicotine biosynthesis
1. quinolinate phosphoribosyltransferase (decarboxylating);nicotinate-nucleotide pyrophosphorylase;quinolinate phosphoribosyl transferase (decarboxylating) (QUINOPRIBOTRANS-RXN), EC 2.4.2.19
   2 H+ + 5-phospho-alpha-D-ribose 1-diphosphate + quinolinate => CO2 + beta-nicotinate D-ribonucleotide + diphosphate  (system)
   Genes: BP3725

nicotine biosynthesis
1. quinolinate phosphoribosyltransferase (decarboxylating);nicotinate-nucleotide pyrophosphorylase;quinolinate phosphoribosyl transferase (decarboxylating) (QUINOPRIBOTRANS-RXN), EC 2.4.2.19
   2 H+ + 5-phospho-alpha-D-ribose 1-diphosphate + quinolinate => CO2 + beta-nicotinate D-ribonucleotide + diphosphate  (system)
   Genes: BP3725

NAD biosynthesis from 2-amino-3-carboxymuconate semialdehyde
1. quinolinate phosphoribosyltransferase (decarboxylating);nicotinate-nucleotide pyrophosphorylase;quinolinate phosphoribosyl transferase (decarboxylating) (QUINOPRIBOTRANS-RXN), EC 2.4.2.19
   2 H+ + 5-phospho-alpha-D-ribose 1-diphosphate + quinolinate => CO2 + beta-nicotinate D-ribonucleotide + diphosphate  (system)
   Genes: BP3725

NAD biosynthesis I (from aspartate)
1. quinolinate phosphoribosyltransferase (decarboxylating);nicotinate-nucleotide pyrophosphorylase;quinolinate phosphoribosyl transferase (decarboxylating) (QUINOPRIBOTRANS-RXN), EC 2.4.2.19
   2 H+ + 5-phospho-alpha-D-ribose 1-diphosphate + quinolinate => CO2 + beta-nicotinate D-ribonucleotide + diphosphate  (system)
   Genes: BP3725

Methanobacterium thermoautotrophicum biosynthetic metabolism
1. pyruvate carboxylase (PYRUVATE-CARBOXYLASE-RXN), EC 6.4.1.1
   ATP + hydrogencarbonate + pyruvate => ADP + oxaloacetate + H+ + phosphate  (system)
   Genes: BP0884 or BP0889

gentisate degradation I
1. maleylpyruvate cis-trans isomerase;maleylpyruvate isomerase (MALEYLPYRUVATE-ISOMERASE-RXN), EC 5.2.1.4
   3-maleylpyruvate => 3-fumarylpyruvate  (system)
   Genes: BP1238
2. 3-fumarylpyruvate hydrolase (RXN-10445), EC 3.7.1.20
   3-fumarylpyruvate + H2O => fumarate + H+ + pyruvate  (system)
   Genes: BP2532
   Evidence: PMID 2256782

5-nitroanthranilate degradation
1. maleylpyruvate cis-trans isomerase;maleylpyruvate isomerase (MALEYLPYRUVATE-ISOMERASE-RXN), EC 5.2.1.4
   3-maleylpyruvate => 3-fumarylpyruvate  (system)
   Genes: BP1238
2. 3-fumarylpyruvate hydrolase (RXN-10445), EC 3.7.1.20
   3-fumarylpyruvate + H2O => fumarate + H+ + pyruvate  (system)
   Genes: BP2532
   Evidence: PMID 2256782

4-aminobutanoate degradation IV
1. gamma aminobutyrate transaminase;gamma-aminobutyrate transaminase (pyruvate dependent) (RXN-6902), EC 2.6.1.96
   4-aminobutanoate + pyruvate <=> L-alanine + succinate semialdehyde  (system)
   Genes: BP2305
   Evidence: PMID 12859897, 19264755, 19470656

L-glutamate degradation IV
1. gamma aminobutyrate transaminase;gamma-aminobutyrate transaminase (pyruvate dependent) (RXN-6902), EC 2.6.1.96
   4-aminobutanoate + pyruvate <=> L-alanine + succinate semialdehyde  (system)
   Genes: BP2305
   Evidence: PMID 12859897, 19264755, 19470656
2. 4-aminobutyrate aminotransferase;gamma-aminobutyrate transaminase;4-aminobutyrate transaminase (GABATRANSAM-RXN), EC 2.6.1.19
   2-oxoglutarate + 4-aminobutanoate <=> L-glutamate + succinate semialdehyde  (system)
   Genes: BP1977 or BP2298

(4S)-carveol and (4S)-dihydrocarveol degradation
1. (3S,6S)-6-isopropenyl-3-methyloxepan-2-one hydrolase (RXN-9432), EC 3.1.1.83
   (3S,6S)-6-isopropenyl-3-methyloxepan-2-one + H2O => (5S)-6-hydroxy-5-isopropenyl-2-methylhexanoate + H+  (system)
   Genes: BP2097
2. (4S,7R)-4-isopropenyl-7-methyloxepan-2-one hydrolase (RXN-9421), EC 3.1.1.83
   (4S,7R)-4-isopropenyl-7-methyloxepan-2-one + H2O => (3S,6R)-6-hydroxy-3-isopropenyl-heptanoate + H+  (system)
   Genes: BP2097

L-methionine degradation II
1. methionine gamma-lyase (RXN-14301)
   L-methionine => (2Z)-2-aminobut-2-enoate + methanethiol + H+  (system)
   Genes: BP3528

neurosporene biosynthesis
1. phytoene synthase;prephytoene diphosphate synthase;prephytoene-diphosphate synthase;prephytoene synthase (2.5.1.32-RXN)
   2 geranylgeranyl diphosphate => prephytoene diphosphate + diphosphate  (system)
   Genes: BP1219
2. phytoene synthase (RXNARA-8002)
   prephytoene diphosphate => 15-cis-phytoene + diphosphate  (system)
   Genes: BP1219

trans-lycopene biosynthesis I (bacteria)
1. phytoene synthase (RXNARA-8002)
   prephytoene diphosphate => 15-cis-phytoene + diphosphate  (system)
   Genes: BP1219

trans-lycopene biosynthesis II (plants)
1. phytoene synthase;prephytoene diphosphate synthase;prephytoene-diphosphate synthase;prephytoene synthase (2.5.1.32-RXN)
   2 geranylgeranyl diphosphate => prephytoene diphosphate + diphosphate  (system)
   Genes: BP1219
2. phytoene synthase (RXNARA-8002)
   prephytoene diphosphate => 15-cis-phytoene + diphosphate  (system)
   Genes: BP1219

di-trans,poly-cis-undecaprenyl phosphate biosynthesis
1. di-trans,poly-cis-decaprenyl diphosphate:isopentenyl-diphosphate undecaprenylcistransferase (RXN-8999), EC 2.5.1.31
   8 isopentenyl diphosphate + (2E,6E)-farnesyl diphosphate => 8 diphosphate + di-trans,octa-cis-undecaprenyl diphosphate  (system)
   Genes: BP1423
2. undecaprenyl pyrophosphate phosphatase (UNDECAPRENYL-DIPHOSPHATASE-RXN), EC 3.6.1.27
   di-trans,octa-cis-undecaprenyl diphosphate + H2O => di-trans,octa-cis-undecaprenyl phosphate + H+ + phosphate  (system)
   Genes: BP1904

glycolate and glyoxylate degradation I
1. glycerate 2-kinase (GKI-RXN), EC 2.7.1.165
   ATP + D-glycerate => 2-phospho-D-glycerate + ADP + H+  (system)
   Genes: BP3332
2. glycolate dehydrogenase;glycolate oxidase (GLYCOLATEDEHYDRO-RXN), EC 1.1.99.14
   an oxidized electron carrier + glycolate => A(H2) + glyoxylate  (system)
   Genes: BP2903 or BP2904 or BP2905

2-O-alpha-mannosyl-D-glycerate degradation
1. glycerate 2-kinase (GKI-RXN), EC 2.7.1.165
   ATP + D-glycerate => 2-phospho-D-glycerate + ADP + H+  (system)
   Genes: BP3332

D-glucarate degradation I
1. glycerate 2-kinase (GKI-RXN), EC 2.7.1.165
   ATP + D-glycerate => 2-phospho-D-glycerate + ADP + H+  (system)
   Genes: BP3332
2. alpha-dehydro-beta-deoxy-D-glucarate aldolase (KDGALDOL-RXN), EC 4.1.2.20
   5-dehydro-4-deoxy-D-glucarate <=> pyruvate + tartronate semialdehyde  (system)
   Genes: BP2774

D-galactarate degradation I
1. glycerate 2-kinase (GKI-RXN), EC 2.7.1.165
   ATP + D-glycerate => 2-phospho-D-glycerate + ADP + H+  (system)
   Genes: BP3332
2. alpha-dehydro-beta-deoxy-D-glucarate aldolase (KDGALDOL-RXN), EC 4.1.2.20
   5-dehydro-4-deoxy-D-glucarate <=> pyruvate + tartronate semialdehyde  (system)
   Genes: BP2774

teichuronic acid biosynthesis (B. subtilis 168)
1. UDP-N-acetylglucosamine 4'-epimerase;UDP-N-acetyl-glucosamine 4-epimerase;UDP-N-acetylglucosamine C4-epimerase;UDP-N-acetylglucosamine 4-epimerase (UDP-N-ACETYLGLUCOSAMINE-4-EPIMERASE-RXN), EC 5.1.3.7
   UDP-N-acetyl-alpha-D-glucosamine <=> UDP-N-acetyl-alpha-D-galactosamine  (system)
   Genes: BP1630 or BP3149
2. UDP-glucose 6-dehydrogenase;UDP-glucose dehydrogenase (UGD-RXN), EC 1.1.1.22
   UDP-alpha-D-glucose + 2 NAD+ + H2O => 2 NADH + 3 H+ + UDP-alpha-D-glucuronate  (system)
   Genes: BP3728

UDP-N-acetyl-D-galactosamine biosynthesis I
1. UDP-N-acetylglucosamine 4'-epimerase;UDP-N-acetyl-glucosamine 4-epimerase;UDP-N-acetylglucosamine C4-epimerase;UDP-N-acetylglucosamine 4-epimerase (UDP-N-ACETYLGLUCOSAMINE-4-EPIMERASE-RXN), EC 5.1.3.7
   UDP-N-acetyl-alpha-D-glucosamine <=> UDP-N-acetyl-alpha-D-galactosamine  (system)
   Genes: BP1630 or BP3149

cholesterol degradation to androstenedione II (cholesterol dehydrogenase)
1. (25S)-3-oxocholest-4-en-26-oyl-CoA racemase (RXN-17645), EC 5.1.99.4
   (25S)-3-oxocholest-4-en-26-oyl-CoA <=> (25R)-3-oxocholest-4-en-26-oyl-CoA  (system)
   Genes: BP2096 or BP2941
2. 3-oxocholest-4,24-dien-26-oyl-CoA hydratase (RXN-12704)
   3-oxocholest-4,24-dien-26-oyl-CoA + H2O => 24-hydroxy-3-oxocholest-4-en-26-oyl-CoA  (system)
   Genes: BP3198

L-phenylalanine biosynthesis I
1. L-phenylalanine:2-oxoglutarate aminotransferase;glutamate:phenylpyruvate aminotransferase;phenylalanine transaminase;glutamate:phenylalanine aminotransferase;tyrosine/phenylalanine aminotransferase (PHEAMINOTRANS-RXN), EC 2.6.1.57
   L-glutamate + 2-oxo-3-phenylpropanoate <=> 2-oxoglutarate + L-phenylalanine  (system)
   Genes: BP2858

L-phenylalanine biosynthesis III (cytosolic, plants)
1. L-phenylalanine:2-oxoglutarate aminotransferase;glutamate:phenylpyruvate aminotransferase;phenylalanine transaminase;glutamate:phenylalanine aminotransferase;tyrosine/phenylalanine aminotransferase (PHEAMINOTRANS-RXN), EC 2.6.1.57
   L-glutamate + 2-oxo-3-phenylpropanoate <=> 2-oxoglutarate + L-phenylalanine  (system)
   Genes: BP2858
2. 4-hydroxyphenylpyruvate dioxygenase (4-HYDROXYPHENYLPYRUVATE-DIOXYGENASE-RXN), EC 1.13.11.27
   oxygen + 4-hydroxyphenylpyruvate => CO2 + homogentisate  (system)
   Genes: BP3040

L-phenylalanine degradation III
1. L-phenylalanine:2-oxoglutarate aminotransferase;glutamate:phenylpyruvate aminotransferase;phenylalanine transaminase;glutamate:phenylalanine aminotransferase;tyrosine/phenylalanine aminotransferase (PHEAMINOTRANS-RXN), EC 2.6.1.57
   L-glutamate + 2-oxo-3-phenylpropanoate <=> 2-oxoglutarate + L-phenylalanine  (system)
   Genes: BP2858

L-phenylalanine degradation II (anaerobic)
1. L-phenylalanine:2-oxoglutarate aminotransferase;glutamate:phenylpyruvate aminotransferase;phenylalanine transaminase;glutamate:phenylalanine aminotransferase;tyrosine/phenylalanine aminotransferase (PHEAMINOTRANS-RXN), EC 2.6.1.57
   L-glutamate + 2-oxo-3-phenylpropanoate <=> 2-oxoglutarate + L-phenylalanine  (system)
   Genes: BP2858

homotaurine degradation
1. homotaurine:2-oxoglutarate aminotransferase (RXN-10822)
   2-oxoglutarate + homotaurine <=> 3-sulfopropanal + L-glutamate  (system)
   Genes: BP1977 or BP2298
   Evidence: PMID 19648235
2. NAD(P)+-dependent 3-sulfopropanal dehydrogenase (RXN-10823)
   3-sulfopropanal + NAD(P)+ + H2O => 3-sulfopropanoate + NADH-P-OR-NOP + 2 H+  (system)
   Genes: BP0757 or BP1976
   Evidence: PMID 19648235

4-aminobenzoate biosynthesis
1. 4-amino-4-deoxychorismate synthase;aminodeoxychorismate synthase (PABASYN-RXN), EC 2.6.1.85
   chorismate + L-glutamine <=> 4-amino-4-deoxychorismate + L-glutamate  (system)
   Genes: BP3241

nylon-6 oligomer degradation
1. 6-oxohexanoate dehydrogenase (6-OXOHEXANOATE-OXIDATION-RXN), EC 1.2.1.63
   6-oxohexanoate + NADP+ + H2O => adipate + NADPH + 2 H+  (system)
   Genes: BP3624

cyclohexanol degradation
1. 6-oxohexanoate dehydrogenase (6-OXOHEXANOATE-OXIDATION-RXN), EC 1.2.1.63
   6-oxohexanoate + NADP+ + H2O => adipate + NADPH + 2 H+  (system)
   Genes: BP3624

4-aminobutanoate degradation III
1. 4-aminobutyrate aminotransferase;gamma-aminobutyrate transaminase;4-aminobutyrate transaminase (GABATRANSAM-RXN), EC 2.6.1.19
   2-oxoglutarate + 4-aminobutanoate <=> L-glutamate + succinate semialdehyde  (system)
   Genes: BP1977 or BP2298
2. succinate-semialdehyde dehydrogenase;NAD(P)+-dependent succinate semialdehyde dehydrogenase (RXN0-5293), EC 1.2.1.16
   NAD(P)+ + succinate semialdehyde + H2O => NADH-P-OR-NOP + 2 H+ + succinate  (system)
   Genes: BP0757 or BP1976

L-homocysteine biosynthesis
1. homoserine O-acetyltransferase (HOMOSERINE-O-ACETYLTRANSFERASE-RXN), EC 2.3.1.31
   acetyl-CoA + L-homoserine <=> coenzyme A + O-acetyl-L-homoserine  (system)
   Genes: BP0047

pyruvate fermentation to acetate VI
1. succinyl-CoA synthetase;succinyl-CoA synthetase (ADP-forming);succinyl-CoA ligase;succinate-CoA ligase;Succinyl-CoA ligase (SUCCCOASYN-RXN), EC 6.2.1.5
   ATP + coenzyme A + succinate <=> ADP + phosphate + succinyl-CoA  (system)
   Genes: BP2540 or BP2541

pyruvate fermentation to acetate V
1. succinyl-CoA synthetase;succinyl-CoA synthetase (ADP-forming);succinyl-CoA ligase;succinate-CoA ligase;Succinyl-CoA ligase (SUCCCOASYN-RXN), EC 6.2.1.5
   ATP + coenzyme A + succinate <=> ADP + phosphate + succinyl-CoA  (system)
   Genes: BP2540 or BP2541
2. pyruvate dehydrogenase (PYRUVDEH-RXN)
   coenzyme A + NAD+ + pyruvate => acetyl-CoA + CO2 + NADH  (system)
   Genes: BP0993 or BP1121

plastoquinol-9 biosynthesis I
1. 4-hydroxyphenylpyruvate dioxygenase (4-HYDROXYPHENYLPYRUVATE-DIOXYGENASE-RXN), EC 1.13.11.27
   oxygen + 4-hydroxyphenylpyruvate => CO2 + homogentisate  (system)
   Genes: BP3040

vitamin E biosynthesis (tocopherols)
1. 4-hydroxyphenylpyruvate dioxygenase (4-HYDROXYPHENYLPYRUVATE-DIOXYGENASE-RXN), EC 1.13.11.27
   oxygen + 4-hydroxyphenylpyruvate => CO2 + homogentisate  (system)
   Genes: BP3040

pyruvate fermentation to (S)-acetoin
1. diacetyl reductase [(S)-acetoin forming];[(S)-acetoin forming]-diacetyl reductase (RXN-11032), EC 1.1.1.304
   diacetyl + NADH + H+ => (S)-acetoin + NAD+  (system)
   Genes: BP1923 or BP2853
2. alpha-acetolactate synthase;(S)-2-acetolactate synthase;pyruvate:pyruvate acetaldehydetransferase (decarboxylating) (ACETOLACTSYN-RXN), EC 2.2.1.6
   H+ + 2 pyruvate => (S)-2-acetolactate + CO2  (system)
   Genes: BP0467 or BP0789 or BP0790

2'-deoxymugineic acid phytosiderophore biosynthesis
1. methionine adenosyltransferase;S-adenosylmethionine synthetase (S-ADENMETSYN-RXN), EC 2.5.1.6
   ATP + L-methionine + H2O => diphosphate + phosphate + S-adenosyl-L-methionine  (system)
   Genes: BP3071

S-adenosyl-L-methionine biosynthesis
1. methionine adenosyltransferase;S-adenosylmethionine synthetase (S-ADENMETSYN-RXN), EC 2.5.1.6
   ATP + L-methionine + H2O => diphosphate + phosphate + S-adenosyl-L-methionine  (system)
   Genes: BP3071

ethylene biosynthesis I (plants)
1. methionine adenosyltransferase;S-adenosylmethionine synthetase (S-ADENMETSYN-RXN), EC 2.5.1.6
   ATP + L-methionine + H2O => diphosphate + phosphate + S-adenosyl-L-methionine  (system)
   Genes: BP3071

L-methionine degradation I (to L-homocysteine)
1. methionine adenosyltransferase;S-adenosylmethionine synthetase (S-ADENMETSYN-RXN), EC 2.5.1.6
   ATP + L-methionine + H2O => diphosphate + phosphate + S-adenosyl-L-methionine  (system)
   Genes: BP3071
2. S-adenosylhomocysteine hydrolase (ADENOSYLHOMOCYSTEINASE-RXN), EC 3.3.1.1
   S-adenosyl-L-homocysteine + H2O <=> adenosine + L-homocysteine  (system)
   Genes: BP3068

ethylene glycol degradation
1. glycolaldehyde reductase (GLYCOLALDREDUCT-RXN), EC 1.1.1.77
   ethylene glycol + NAD+ <=> glycolaldehyde + NADH + H+  (system)
   Genes: BP2820

citronellol degradation
1. citronellyl-CoA dehydrogenase (RXN-11915)
   an oxidized electron carrier + citronellyll-CoA => cis-geranyl-CoA + A(H2)  (system)
   Genes: BP0640
   Evidence: PMID 20490788, 18310025

nitrate reduction V (assimilatory)
1. glutamate dehydrogenase 2 (NADP-dependent);glutamate dehydrogenase 1 (NADP-dependent);glutamate dehydrogenase (NADP-dependent);L-glutamate:NADP+ oxidoreductase (deaminating) (GLUTDEHYD-RXN), EC 1.4.1.4
   L-glutamate + NADP+ + H2O <=> 2-oxoglutarate + ammonium + NADPH + H+  (system)
   Genes: BP0368 or BP1857

nitrate reduction VI (assimilatory)
1. glutamate dehydrogenase 2 (NADP-dependent);glutamate dehydrogenase 1 (NADP-dependent);glutamate dehydrogenase (NADP-dependent);L-glutamate:NADP+ oxidoreductase (deaminating) (GLUTDEHYD-RXN), EC 1.4.1.4
   L-glutamate + NADP+ + H2O <=> 2-oxoglutarate + ammonium + NADPH + H+  (system)
   Genes: BP0368 or BP1857

L-glutamate biosynthesis III
1. glutamate dehydrogenase 2 (NADP-dependent);glutamate dehydrogenase 1 (NADP-dependent);glutamate dehydrogenase (NADP-dependent);L-glutamate:NADP+ oxidoreductase (deaminating) (GLUTDEHYD-RXN), EC 1.4.1.4
   L-glutamate + NADP+ + H2O <=> 2-oxoglutarate + ammonium + NADPH + H+  (system)
   Genes: BP0368 or BP1857

superpathway of glyoxylate cycle and fatty acid degradation
1. malate dehydrogenase;malate dehydrogenase (NAD);malate dehydrogenase (NAD-linked) (MALATE-DEH-RXN), EC 1.1.1.37
   (S)-malate + NAD+ <=> NADH + oxaloacetate + H+  (system)
   Genes: BP2365
2. fumarase;fumarase B;fumarate hydratase;fumarase C;;fumarase A (FUMHYDR-RXN), EC 4.2.1.2
   (S)-malate <=> fumarate + H2O  (system)
   Genes: BP0248

pyruvate fermentation to propanoate I
1. malate dehydrogenase;malate dehydrogenase (NAD);malate dehydrogenase (NAD-linked) (MALATE-DEH-RXN), EC 1.1.1.37
   (S)-malate + NAD+ <=> NADH + oxaloacetate + H+  (system)
   Genes: BP2365
2. fumarase;fumarase B;fumarate hydratase;fumarase C;;fumarase A (FUMHYDR-RXN), EC 4.2.1.2
   (S)-malate <=> fumarate + H2O  (system)
   Genes: BP0248

L-aspartate degradation II
1. malate dehydrogenase;malate dehydrogenase (NAD);malate dehydrogenase (NAD-linked) (MALATE-DEH-RXN), EC 1.1.1.37
   (S)-malate + NAD+ <=> NADH + oxaloacetate + H+  (system)
   Genes: BP2365

gallate degradation II
1. 4-carboxy-4-hydroxy-2-oxoadipate aldolase;4-oxalocitramalate aldolase (RXN-2464), EC 4.1.3.17
   2-hydroxy-4-oxobutane-1,2,4-tricarboxylate <=> oxaloacetate + pyruvate  (system)
   Genes: BP1186

gallate degradation I
1. 4-carboxy-4-hydroxy-2-oxoadipate aldolase;4-oxalocitramalate aldolase (RXN-2464), EC 4.1.3.17
   2-hydroxy-4-oxobutane-1,2,4-tricarboxylate <=> oxaloacetate + pyruvate  (system)
   Genes: BP1186

methylgallate degradation
1. 4-carboxy-4-hydroxy-2-oxoadipate aldolase;4-oxalocitramalate aldolase (RXN-2464), EC 4.1.3.17
   2-hydroxy-4-oxobutane-1,2,4-tricarboxylate <=> oxaloacetate + pyruvate  (system)
   Genes: BP1186

protocatechuate degradation I (meta-cleavage pathway)
1. 4-carboxy-4-hydroxy-2-oxoadipate aldolase;4-oxalocitramalate aldolase (RXN-2464), EC 4.1.3.17
   2-hydroxy-4-oxobutane-1,2,4-tricarboxylate <=> oxaloacetate + pyruvate  (system)
   Genes: BP1186

menaquinol-8 biosynthesis
1. S-adenosylmethionine:2-demethylquinol-8 methyltransferase (ADOMET-DMK-METHYLTRANSFER-RXN), EC 2.1.1.163
   demethylmenaquinol-8 + S-adenosyl-L-methionine => S-adenosyl-L-homocysteine + H+ + menaquinol-8  (system)
   Genes: BP0161

superpathway of glycolysis, pyruvate dehydrogenase, TCA, and glyoxylate bypass
1. pyruvate dehydrogenase (PYRUVDEH-RXN)
   coenzyme A + NAD+ + pyruvate => acetyl-CoA + CO2 + NADH  (system)
   Genes: BP0993 or BP1121

pyruvate fermentation to acetate II
1. pyruvate dehydrogenase (PYRUVDEH-RXN)
   coenzyme A + NAD+ + pyruvate => acetyl-CoA + CO2 + NADH  (system)
   Genes: BP0993 or BP1121
2. acetate kinase (ACETATEKIN-RXN), EC 2.7.2.1
   acetate + ATP <=> acetyl phosphate + ADP  (system)
   Genes: BP0702 or BP1003

L-cysteine biosynthesis I
1. O-acetylserine (thiol) lyase;L-cysteine synthase;O-acetylserine sulfhydrylase (ACSERLY-RXN), EC 2.5.1.47
   O-acetyl-L-serine + hydrogen sulfide <=> acetate + L-cysteine + H+  (system)
   Genes: BP0958

type IV lipoteichoic acid biosynthesis (S. pneumoniae)
1. D-alanine--[D-alanyl carrier protein] ligase;D-alanine--[D-alanine carrier protein] ligase (RXN-18014)
   ATP + D-alanine + ACP => AMP + D-Ala-DltC + diphosphate  (system)
   Genes: BP2987

poly(ribitol phosphate) wall teichoic acid biosynthesis I (B. subtilis)
1. D-alanine--[D-alanyl carrier protein] ligase;D-alanine--[D-alanine carrier protein] ligase (RXN-18014)
   ATP + D-alanine + ACP => AMP + D-Ala-DltC + diphosphate  (system)
   Genes: BP2987

poly(ribitol phosphate) wall teichoic acid biosynthesis II (S. aureus)
1. D-alanine--[D-alanyl carrier protein] ligase;D-alanine--[D-alanine carrier protein] ligase (RXN-18014)
   ATP + D-alanine + ACP => AMP + D-Ala-DltC + diphosphate  (system)
   Genes: BP2987

poly(glycerol phosphate) wall teichoic acid biosynthesis
1. D-alanine--[D-alanyl carrier protein] ligase;D-alanine--[D-alanine carrier protein] ligase (RXN-18014)
   ATP + D-alanine + ACP => AMP + D-Ala-DltC + diphosphate  (system)
   Genes: BP2987

pyruvate decarboxylation to acetyl CoA
1. pyruvate dehydrogenase (lipoamide);pyruvate:[dihydrolipoyllysine-residue acetyltransferase]-lipoyllysine 2-oxidoreductase (RXN0-1134), EC 1.2.4.1
   H+ + pyruvate + Pyruvate-dehydrogenase-lipoate => CO2 + Pyruvate-dehydrogenase-acetylDHlipoyl  (system)
   Genes: BP0993 or BP1121
2. dihydrolipoamide acetyltransferase;lipoate acetyltransferase;dihydrolipoyllysine-residue acetyltransferase (RXN0-1133), EC 2.3.1.12
   acetyl-CoA + Pyruvate-dehydrogenase-dihydrolipoate => coenzyme A + Pyruvate-dehydrogenase-acetylDHlipoyl  (system)
   Genes: BP0994